Model Exported from COBRA Toolbox (emilpaulitz/PCM): MetaCyc:UTP and CTP de novo biosynthesis
Organism: an organism or community that the file does not name
3 reactions and 2 genes.

1. ATP:UDP phosphotransferase (R00156), EC 2.7.4.6
   Adenosine 5-triphosphate + Uridine diphosphate + 0.00284732 prot_G01474 => Adenosine 5-diphosphate + Uridine triphosphate  (chloroplast)
   Genes: ATAre_1_5G61000
   Rhea 25098, 25099; KEGG R00156; MetaNetX MNXR188501

2. ATP:UMP phosphotransferase (reversible) (R00158_REV), EC 2.7.4.14, 2.7.4.22
   Adenosine 5-diphosphate + Uridine diphosphate + 1.17539 prot_Q9LSA9 => Adenosine 5-triphosphate + Uridine 5-phosphate  (chloroplast)
   Genes: At3g18680
   Rhea 24400, 24401; KEGG R00158; MetaNetX MNXR188974

3. ATP:UMP phosphotransferase (R00158), EC 2.7.4.14, 2.7.4.22
   Adenosine 5-triphosphate + Uridine 5-phosphate + 1.17539 prot_Q9LSA9 => Adenosine 5-diphosphate + Uridine diphosphate  (chloroplast)
   Genes: At3g18680
   Rhea 24400, 24401; KEGG R00158; MetaNetX MNXR188974

Genes: ATAre_1_5G61000, At3g18680